Reactions with no subsystem in Hoylesella buccalis (part 2 of 2)
Subsystem of 28127.0 (lanl/friendlyNets), a genome-scale metabolic model of Hoylesella buccalis. It holds 206 reactions and 154 genes.

reaction | equation | compartment | EC | gene rule | PMID
CDP-diacylglycerol synthetase (n-C12:0) | 1,2-didodecanoyl-sn-glycerol 3-phosphate + CTP -> CDP-1,2-didodecanoylglycerol + PPi + H+ | cytosol | 2.7.7.41 | UEA63371.1 | -
14-methyl-3-hydroxy-hexa-decanoyl-ACP hydro-lyase | 14-methyl-3-hydroxy-hexa-decanoyl-ACP <-> 14-methyl-trans-hexa-dec-2-enoyl-ACP + H2O | cytosol | 4.2.1.0 | UEA62585.1 | -
14-methyl-trans-hexa-dec-2-enoyl-ACP:NAD+ oxidoreductase (A-specific) | NADH + H+ + 14-methyl-trans-hexa-dec-2-enoyl-ACP -> 14-methyl-hexa-decanoyl-ACP + NAD | cytosol | 1.3.1.0 | UEA64166.1 | -
Acetyl-CoA:maltose O-acetyltransferase | Acetyl-CoA + Maltose -> Acetyl-maltose + CoA | cytosol | 2.3.1.79 | UEA64258.1 | -
aminopeptidase | Ala-Leu + H2O -> L-Leucine + L-Alanine | cytosol | 3.4.13.18 | UEA63455.1 or UEA62773.1 | -
15-methyl-3-hydroxy-hexa-decanoyl-ACP hydro-lyase | 15-methyl-3-hydroxy-hexa-decanoyl-ACP <-> H2O + 15-methyl-trans-hexa-dec-2-enoyl-ACP | cytosol | 4.2.1.0 | UEA62585.1 | -
15-methyl-trans-hexa-dec-2-enoyl-ACP:NAD+ oxidoreductase (A-specific) | 15-methyl-trans-hexa-dec-2-enoyl-ACP + NADH + H+ -> 15-methyl-hexa-decanoyl-ACP + NAD | cytosol | 1.3.1.0 | UEA64166.1 | -
FACOAL170(anteiso) | fa12 + ATP + CoA -> fa12coa + PPi + AMP | cytosol | 6.2.1.3 | UEA61861.1 or UEA62644.1 | -
Protein biosynthesis | -> Protein biosynthesis | cytosol | - | (UEA62703.1 and UEA63355.1 and UEA63712.1 and UEA62632.1 and UEA63598.1 and UEA63512.1 and UEA63473.1 and UEA62671.1 and UEA63458.1 and UEA63460.1 and UEA63567.1 and UEA63520.1 and UEA63463.1 and UEA62349.1 and UEA62346.1 and UEA63452.1 and UEA63566.1 and UEA62579.1 and UEA63469.1 and UEA64024.1 and UEA62348.1 and UEA63472.1 and UEA63477.1 and UEA63565.1 and UEA63476.1 and UEA62844.1 and UEA63725.1 and UEA63933.1 and UEA63466.1 and UEA63998.1 and UEA62633.1 and UEA61830.1 and UEA63474.1 and UEA63464.1 and UEA62665.1 and UEA63457.1 and UEA61967.1 and UEA63475.1 and UEA63782.1 and UEA62769.1 and UEA63381.1 and UEA63470.1 and UEA63167.1 and UEA61837.1 and UEA63467.1 and UEA63102.1 and UEA63513.1 and UEA63461.1 and UEA64054.1 and UEA63462.1 and UEA62631.1 and UEA63453.1 and UEA63479.1 and UEA62465.1 and UEA62377.1 and UEA63459.1 and UEA63448.1 and UEA63450.1 and UEA63621.1 and UEA63313.1 and UEA62770.1 and UEA63480.1 and UEA62335.1 and UEA63451.1 and UEA63471.1 and UEA62655.1 and UEA63468.1 and UEA62670.1 and UEA63465.1) or UEA62737.1 or UEA62022.1 or UEA63514.1 or UEA63511.1 | -
polyphosphate kinase | ATP + Phosphate <-> ADP + PPi | cytosol | 2.7.4.1 | UEA63594.1 | -
dTDP-6-deoxy-L-mannose:NADP+ 4-oxidoreductase | GDP-L-rhamnose + NADP <-> GDP-4-oxo-L-rhamnose + NADPH + H+ | cytosol | 1.1.1.133 | UEA62443.1 | -
phosphatidylglycerol phosphate phosphatase (n-C14:1) | Phosphatidylglycerophosphate ditetradec-7-enoyl + H2O -> Phosphatidylglycerol ditetradec-7-enoyl + Phosphate + H+ | cytosol | 3.1.3.27 | UEA64336.1 | -
isoheptadecanoyl-Phosphatidylglycerophosphate phosphohydrolase | Diisoheptadecanoylphosphatidylglycerophosphate + H2O -> Diisoheptadecanoylphosphatidylglycerol + Phosphate + H+ | cytosol | 3.1.3.27 | UEA64336.1 | -
CDP-diacylglycerol synthetase (n-C16:1) | 1,2-dihexadec-9-enoyl-sn-glycerol 3-phosphate + CTP -> PPi + H+ + CDP-1,2-dihexadec-9-enoylglycerol | cytosol | 2.7.7.41 | UEA63371.1 | -
anteisopentadecanoyl-phosphatidate cytidylyltransferase | 1,2-dianteisopentadecanoyl-sn-glycerol 3-phosphate + CTP -> PPi + H+ + CDP-1,2-dianteisopentadecanoylglycerol | cytosol | 2.7.7.41 | UEA63371.1 | -
N-Acetyl-D-glucosamine(anhydrous)N-Acetylmuramyl-tripeptide amidase | N-Acetyl-D-glucosamine(anhydrous)N-Acetylmuramyl-tripeptide + H2O <-> L-alanine-D-glutamate-meso-2,6-diaminoheptanedioate + N-Acetyl-D-glucosamine(anhydrous)N-Acetylmuramic acid | cytosol | - | UEA63218.1 | -
anhydrous-N-Acetylmuramyl-tripeptide amidase | 1,6-anhydrous-N-Acetylmuramyl-tripeptide + H2O <-> 1,6-anhydrous-N-Acetylmuramate + L-alanine-D-glutamate-meso-2,6-diaminoheptanedioate | cytosol | - | UEA63218.1 | -
anhydrous-N-Acetylmuramyl-tetrapeptide amidase | 1,6-anhydrous-N-Acetylmuramyl-tetrapeptide + H2O <-> L-alanine-D-glutamate-meso-2,6-diaminoheptanedioate-D-alanine + 1,6-anhydrous-N-Acetylmuramate | cytosol | - | UEA63218.1 | -
N-Acetyl-D-glucosamine(anhydrous)N-Acetylmuramyl-tetrapeptide amidase | N-Acetyl-D-glucosamine(anhydrous)N-Acetylmuramyl-tetrapeptide + H2O <-> L-alanine-D-glutamate-meso-2,6-diaminoheptanedioate-D-alanine + N-Acetyl-D-glucosamine(anhydrous)N-Acetylmuramic acid | cytosol | - | UEA63218.1 | -
NADH:hydrogen-peroxide oxidoreductase | NADH + H2O2 + H+ -> 2 H2O + NAD | cytosol | 1.11.1.1 | UEA63426.1 or UEA63425.1 | -
fatty-acid--CoA ligase (hexadecenoate), peroxisomal | ATP + CoA + hexadecenoate -> Hexadecenoyl-CoA + PPi + AMP | cytosol | - | UEA61861.1 or UEA62644.1 | -
ATP:D-fructose 6-phosphotransferase | D-Fructose + ATP -> ADP + H+ + D-fructose-6-phosphate | cytosol | 2.7.1.1, 2.7.1.4 | UEA61900.1 or UEA63690.1 | -
D-mannose-6-phosphate aldose-ketose-isomerase | D-mannose-6-phosphate <-> D-fructose-6-phosphate | cytosol | 5.3.1.8 | UEA64153.1 or UEA62073.1 | -
D-glucose-6-phosphate aldose-ketose-isomerase | D-glucose-6-phosphate <-> D-fructose-6-phosphate | cytosol | 5.3.1.9 | UEA63357.1 | -
1-octadec-7-enoyl-sn-glycerol 3-phosphate O-acyltransferase (n-C18:1) | Octadecenoyl-ACP + 1-octadec-11-enoyl-sn-glycerol 3-phosphate + H+ -> 1,2-dioctadec-11-enoyl-sn-glycerol 3-phosphate + ACP | cytosol | 2.3.1.51 | UEA63342.1 | -
CDP-diacylglycerol synthetase (n-C18:1) | CTP + 1,2-dioctadec-11-enoyl-sn-glycerol 3-phosphate -> CDP-1,2-dioctadec-11-enoylglycerol + PPi + H+ | cytosol | 2.7.7.41 | UEA63371.1 | -
anteisopentadecanoyl-Phosphatidylglycerophosphate phosphohydrolase | Dianteisopentadecanoylphosphatidylglycerophosphate + H2O -> Dianteisopentadecanoylphosphatidylglycerol + Phosphate + H+ | cytosol | 3.1.3.27 | UEA64336.1 | -
anteisoheptadecanoyl-phosphatidate cytidylyltransferase | 1,2-dianteisoheptadecanoyl-sn-glycerol 3-phosphate + CTP -> PPi + H+ + CDP-1,2-dianteisoheptadecanoylglycerol | cytosol | 2.7.7.41 | UEA63371.1 | -
3-hydroxyacyl-[acyl-carrier-protein] dehydratase (n-C18:0) | R-3-Hydroxyoctadecanoyl-acyl-carrierprotein- <-> trans-octadec-2-enoyl-[acyl-carrier protein] + H2O | cytosol | 4.2.1.61 | UEA62585.1 | -
enoyl-[acyl-carrier-protein] reductase (NADH) (n-C18:0) | NADH + H+ + trans-octadec-2-enoyl-[acyl-carrier protein] <-> Octadecanoyl-ACP + NAD | cytosol | 1.3.1.9 | UEA64166.1 | -
anteisoheptadecanoyl-Phosphatidylglycerophosphate phosphohydrolase | Dianteisoheptadecanoylphosphatidylglycerophosphate + H2O -> Dianteisoheptadecanoylphosphatidylglycerol + Phosphate + H+ | cytosol | 3.1.3.27 | UEA64336.1 | -
teichuronic acid (n=45), unlinked, GalNAc-GlcA repeated | 45 UDP-N-acetyl-D-galactosamine + 45 UDPglucuronate <-> teichuronic acid (GlcA + GalNac, 45 repeating unit) + 45 UDP + 45 UMP | cytosol | - | UEA63277.1 | -
10-methyl-3-hydroxy-dodecanoyl-ACP hydro-lyase | 10-methyl-3-hydroxy-dodecanoyl-ACP <-> 10-methyl-trans-dodec-2-enoyl-ACP + H2O | cytosol | 4.2.1.0 | UEA62585.1 | -
10-methyl-trans-dodec-2-enoyl-ACP:NAD+ oxidoreductase (A-specific) | NADH + H+ + 10-methyl-trans-dodec-2-enoyl-ACP -> 10-methyl-dodecanoyl-ACP + NAD | cytosol | 1.3.1.0 | UEA64166.1 | -
phosphatidylglycerol phosphate phosphatase (n-C14:0) | Phosphatidylglycerophosphate ditetradecanoyl + H2O -> Phosphatidylglycerol ditetradecanoyl + Phosphate + H+ | cytosol | 3.1.3.27 | UEA64336.1 | -
3-Oxooctodecanoyl-ACP:malonyl-[acyl-carrier-protein] C-acyltransferase (decarboxylating) | hexadecanoyl-acp + Malonyl-acyl-carrierprotein- -> CO2 + ACP + 3-Oxooctodecanoyl-ACP | cytosol | 2.3.1.0 | UEA63770.1 | -
3-Hydroxyoctodecanoyl-ACP:NADP+ oxidoreductase | 3-Oxooctodecanoyl-ACP + NADPH + H+ <-> 3-Hydroxyoctodecanoyl-ACP + NADP | cytosol | 1.1.1.0 | UEA62093.1 or UEA62692.1 | -
trans-Octodec-2-enoyl-ACP hydro-lyase | 3-Hydroxyoctodecanoyl-ACP <-> trans-Octodec-2-enoyl-ACP + H2O | cytosol | 4.2.1.0 | UEA62585.1 | -
isopentadecanoyl-lipoteichoic acid synthesis (n=24), linked, N-acetylglucosamine substituted | Isopentadecanoyllipoteichoic acid (n=24), linked, unsubstituted + 24 UDP-N-acetylglucosamine <-> Isopentadecanoyllipoteichoic acid (n=24), linked, N-acetyl-D-glucosamine + 24 UDP | cytosol | 2.7.8.- | UEA63136.1 | -
FACOAL140(ISO) | fa1 + ATP + CoA -> fa1coa + PPi + AMP | cytosol | 6.2.1.3 | UEA61861.1 or UEA62644.1 | -
phosphatidylglycerol phosphate phosphatase (n-C14:0) | Phosphatidylglycerophosphate didodecanoyl + H2O -> Phosphatidylglycerol didodecanoyl + Phosphate + H+ | cytosol | 3.1.3.27 | UEA64336.1 | -
isotetradecanoyl-Phosphatidylglycerophosphate phosphohydrolase | Diisotetradecanoylphosphatidylglycerophosphate + H2O -> Diisotetradecanoylphosphatidylglycerol + Phosphate + H+ | cytosol | 3.1.3.27 | UEA64336.1 | -
CDP-diacylglycerol synthetase (n-C16:0) | 1,2-dihexadecanoyl-sn-glycerol 3-phosphate + CTP -> CDP-1,2-dihexadecanoylglycerol + PPi + H+ | cytosol | 2.7.7.41 | UEA63371.1 | -
9-methyl-trans-dec-2-enoyl-ACP:NAD+ oxidoreductase (A-specific) | 9-methyl-trans-dec-2-enoyl-ACP + NADH + H+ -> 9-methyl-decanoyl-ACP + NAD | cytosol | 1.3.1.0 | UEA64166.1 | -
4-methyl-trans-pent-2-enoyl-ACP:NAD+ oxidoreductase (A-specific) | 4-methyl-trans-pent-2-enoyl-ACP + NADH + H+ -> 4-methyl-pentanoyl-ACP + NAD | cytosol | 1.3.1.0 | UEA64166.1 | -
12-methyl-trans-tridec-2-enoyl-ACP:NAD+ oxidoreductase (A-specific) | 12-methyl-trans-tridec-2-enoyl-ACP + NADH + H+ -> 12-methyl-tridecanoyl-ACP + NAD | cytosol | 1.3.1.0 | UEA64166.1 | -
Glycerone phosphate phosphohydrolase (alkaline optimum) | H2O + Glycerone-phosphate -> Glycerone + Phosphate | cytosol | 3.1.3.1, 3.1.3.2 | UEA64299.1 or UEA61824.1 or UEA62919.1 | -
FACOAL170(ISO) | fa11 + ATP + CoA -> fa11coa + PPi + AMP | cytosol | 6.2.1.3 | UEA61861.1 or UEA62644.1 | -
4-methyl-3-hydroxy-hexanoyl-ACP hydro-lyase | 4-methyl-3-hydroxy-hexanoyl-ACP <-> 4-methyl-trans-hex-2-enoyl-ACP + H2O | cytosol | 4.2.1.0 | UEA62585.1 | -
4-methyl-trans-hex-2-enoyl-ACP:NAD+ oxidoreductase (A-specific) | NADH + H+ + 4-methyl-trans-hex-2-enoyl-ACP -> 4-methyl-hexanoyl-ACP + NAD | cytosol | 1.3.1.0 | UEA64166.1 | -
stearoyl-lipoteichoic acid synthesis (n=24), linked, N-acetylglucosamine substituted | Stearoyllipoteichoic acid (n=24), linked, unsubstituted + 24 UDP-N-acetylglucosamine <-> Stearoyllipoteichoic acid (n=24), linked, N-acetyl-D-glucosamine + 24 UDP | cytosol | 2.7.8.- | UEA63136.1 | -
FACOAL150(ISO) | fa3 + ATP + CoA -> fa3coa + PPi + AMP | cytosol | 6.2.1.3 | UEA61861.1 or UEA62644.1 | -
isopentadecanoyl-phosphatidate cytidylyltransferase | 1,2-diisopentadecanoyl-sn-glycerol 3-phosphate + CTP -> PPi + H+ + CDP-1,2-diisopentadecanoylglycerol | cytosol | 2.7.7.41 | UEA63371.1 | -
Dihydrolipoamide:NAD+ oxidoreductase | Dihydrolipoamide + NAD <-> Lipoamide + NADH + H+ | cytosol | 1.8.1.4 | UEA62794.1 | -
isohexadecanoyl-lipoteichoic acid synthesis (n=24), linked, N-acetylglucosamine substituted | Isohexadecanoyllipoteichoic acid (n=24), linked, unsubstituted + 24 UDP-N-acetylglucosamine <-> Isohexadecanoyllipoteichoic acid (n=24), linked, N-acetyl-D-glucosamine + 24 UDP | cytosol | 2.7.8.- | UEA63136.1 | -
murein D,D-endopeptidase (murein4px4px4p) (periplasm) | three disacharide linked murein units (tetrapeptide crosslinked tetrapeptide (A2pm->D-ala) & tetrapeptide corsslinked tetrapeptide (A2pm->D-ala)) (middle of chain) + H2O <-> three disacharide linked murein units (tetrapeptide crosslinked tetrapeptide (A2pm->D-ala), one uncrosslinked tetrapaptide) (middle of chain) | cytosol | - | UEA63496.1 or UEA64163.1 | -
8-methyl-trans-non-2-enoyl-ACP:NAD+ oxidoreductase (A-specific) | 8-methyl-trans-non-2-enoyl-ACP + NADH + H+ -> 8-methyl-nonanoyl-ACP + NAD | cytosol | 1.3.1.0 | UEA64166.1 | -
3-hydroxyacyl-[acyl-carrier-protein] dehydratase (n-C14:1) | (R)-3-hydroxy-cis-myristol-7-eoyl-[acyl-carrier protein] <-> trans-3-cis-7-myristoleoyl-[acyl-carrier protein] + H2O | cytosol | 4.2.1.61 | UEA62585.1 | -
phosphatidylglycerol phosphate phosphatase (n-C16:0) | Phosphatidylglycerophosphate dihexadecanoyl + H2O -> Phosphatidylglycerol dihexadecanoyl + Phosphate + H+ | cytosol | 3.1.3.27 | UEA64336.1 | -
phosphatidylglycerol phosphate phosphatase (n-C18:1) | Phosphatidylglycerophosphate dioctadec-11-enoyl + H2O -> Phosphatidylglycerol dioctadec-11-enoyl + Phosphate + H+ | cytosol | 3.1.3.27 | UEA64336.1 | -
myristoyl-lipoteichoic acid synthesis (n=24), linked, N-acetylglucosamine substituted | Myristoyllipoteichoic acid (n=24), linked, unsubstituted + 24 UDP-N-acetylglucosamine <-> Myristoyllipoteichoic acid (n=24), linked, N-acetyl-D-glucosamine + 24 UDP | cytosol | 2.7.8.- | UEA63136.1 | -
protein-dithiol:NADP+ oxidoreductase | Protein dithiol + NADP <-> Protein disulfide + NADPH + H+ | cytosol | 1.8.1.8 | UEA63717.1 | -
Cystathionine L-homocysteine-lyase (deaminating) | Cystathionine + H2O -> NH3 + Pyruvate + Homocysteine | cytosol | 4.4.1.8 | UEA63530.1 | -
isopentadecanoyl-Phosphatidylglycerophosphate phosphohydrolase | Diisopentadecanoylphosphatidylglycerophosphate + H2O -> Diisopentadecanoylphosphatidylglycerol + Phosphate + H+ | cytosol | 3.1.3.27 | UEA64336.1 | -
isoheptadecanoyl-phosphatidate cytidylyltransferase | 1,2-diisoheptadecanoyl-sn-glycerol 3-phosphate + CTP -> PPi + H+ + CDP-1,2-diisoheptadecanoylglycerol | cytosol | 2.7.7.41 | UEA63371.1 | -
isotetradecanoyl-lipoteichoic acid synthesis (n=24), linked, N-acetylglucosamine substituted | Isotetradecanoyllipoteichoic acid (n=24), linked, unsubstituted + 24 UDP-N-acetylglucosamine <-> Isotetradecanoyllipoteichoic acid (n=24), linked, N-acetyl-D-glucosamine + 24 UDP | cytosol | 2.7.8.- | UEA63136.1 | -
polyphosphate kinase | ATP + PPi + H+ <-> ADP + Triphosphate | cytosol | 2.7.4.1 | UEA63594.1 | -
adenylate kinase (Inorganic triphosphate) | AMP + Triphosphate <-> ADP + PPi | cytosol | - | UEA61948.1 | -
rxn42230_c0 | Reduced-Flavoproteins + 2 Cbi(II) + 2 ATP <-> Oxidized-Flavoproteins + 3 H+ + 2 Triphosphate + 2 Adenosyl cobinamide | cytosol | 2.5.1.17 | UEA64050.1 | -
fatty-acid--CoA ligase (octadecenoate) | octadecenoate + ATP + CoA -> Octadecenoyl-CoA + PPi + AMP | cytosol | - | UEA61861.1 or UEA62644.1 | -
Nucleoside triphosphate pyrophosphorylase (dttp) | H2O + TTP -> PPi + 2 H+ + dTMP | cytosol | 3.6.1.- | UEA62843.1 | -
4-(phosphonooxy)threonine:NAD oxidoreductase | NAD + 4-(Phosphonooxy)-threonine -> 3-Amino-2-oxopropyl phosphate + NADH + CO2 | cytosol | 1.1.1.262 | UEA63238.1 | -
rxn04132 | 5-Hydroxyisourate + H2O -> CO2 + H+ + (R)-Allantoin | cytosol | - | - | -
rxn04133 | H2O + 5-Hydroxyisourate -> Allantoin + CO2 + H+ | cytosol | - | - | -
RXN-13329 | Glyoxalate + NH3 -> Iminoglycine + H2O | cytosol | - | - | -
rxn12008 | all-trans-Heptaprenyl diphosphate + Isopentenyldiphosphate -> PPi + H+ + Farnesylfarnesylgeraniol | cytosol | 2.5.1.- | - | -
biotin synthase | 2 S + Dethiobiotin -> H+ + BIOT + H2S | cytosol | - | - | -
LPS heptose kinase I (LPS core synthesis) | heptosyl-heptosyl-kdo2-lipidA + ATP -> phospho-heptosyl-heptosyl-kdo2-lipidA + ADP + 4 H+ | cytosol | - | - | -
heptosyltransferase III (LPS core synthesis) | ADP-L-glycero-D-manno-heptose + phospho-heptosyl-heptosyl-kdo2-lipidA -> ADP + heptosyl-phospho-heptosyl-heptosyl-kdo2-lipidA | cytosol | - | - | -
LPS heptose kinase II (LPS core synthesis) | heptosyl-phospho-heptosyl-heptosyl-kdo2-lipidA + ATP -> phospho-heptosyl-phospho-heptosyl-heptosyl-kdo2-lipidA + ADP + H+ | cytosol | - | - | -
3-deoxy-D-manno-octulosonic acid transferase III (LPS core biosynthesis) | CMP-KDO + phospho-heptosyl-phospho-heptosyl-heptosyl-kdo2-lipidA -> CMP + H+ + kdo-phospho-heptosyl-phospho-heptosyl-heptosyl-kdo2-lipidA | cytosol | - | - | -
rhamnosyltransferase I (LPS core biosynthesis) | kdo-phospho-heptosyl-phospho-heptosyl-heptosyl-kdo2-lipidA + 4 H+ + dTDP-rhamnose -> inner core oligosaccharide lipid A + dTDP | cytosol | - | - | -
glucosyltransferase I (LPS core synthesis) | UDP-glucose + inner core oligosaccharide lipid A -> UDP + 4 H+ + glucosyl-inner core oligosaccharide lipid A | cytosol | - | - | -
galactosyltransferase I (LPS core synthesis) | glucosyl-inner core oligosaccharide lipid A + UDP-glucose -> galactosyl-glucosyl-inner core oligosaccharide lipid A + UDP | cytosol | - | - | -
glucosyltransferase II (LPS core synthesis) | UDP-glucose + galactosyl-glucosyl-inner core oligosaccharide lipid A -> UDP + glucosyl-galactosyl-glucosyl-inner core oligosaccharide lipid A | cytosol | - | - | -
glucosyltransferase III (LPS core synthesis) | glucosyl-galactosyl-glucosyl-inner core oligosaccharide lipid A + UDP-glucose -> UDP + glucosyl-glucosyl-galactosyl-glucosyl-inner core oligosaccharide lipid A | cytosol | - | - | -
heptosyltransferase IV (LPS core synthesis) | glucosyl-glucosyl-galactosyl-glucosyl-inner core oligosaccharide lipid A + ADP-L-glycero-D-manno-heptose -> ADP + core oligosaccharide lipid A | cytosol | - | - | -
fumarate reductase | Fumarate + 2-Demethylmenaquinol 8 -> Succinate + 2-Demethylmenaquinone 8 | cytosol | 1.3.99.1 | - | -
diacylglycerol kinase (n-C18:0) | 1,2-Diacyl-sn-glycerol dioctadecanoyl + ATP -> ADP + 1,2-dioctadecanoyl-sn-glycerol 3-phosphate | cytosol | 2.7.1.107 | - | -
CDP-diacylglycerol synthetase (n-C18:0) | 1,2-dioctadecanoyl-sn-glycerol 3-phosphate + CTP -> CDP-1,2-dioctadecanoylglycerol + PPi + H+ | cytosol | 2.7.7.41 | UEA63371.1 | -
Adenosine 3',5'-bisphosphate 3'-phosphohydrolase | H2O + Adenosine 3-5-bisphosphate -> Phosphate + AMP | cytosol | 3.1.3.7 | - | -
riboflavin synthase alpha chain | 5-Amino-6--5-phosphoribitylaminouracil + 4--1-D-Ribitylamino-5-aminouracil -> Phosphate + 2 6-7-Dimethyl-8--1-D-ribityllumazine | cytosol | - | - | -
3-oxoacyl-[acyl-carrier-protein] reductase | NADPH + H+ + 3-oxotetradecanoyl-acp -> 3-hydroxytetradecanoyl-acp + NADP | cytosol | - | - | -
3-hydroxyacyl-[acyl-carrier-protein] dehydrase | 3-hydroxytetradecanoyl-acp -> H2O + (2E)-Tetradecenoyl-[acp] | cytosol | - | - | -
3-oxoacyl-[acyl-carrier-protein] reductase | NADPH + H+ + 3-oxodecanoyl-acp -> NADP + 3-hydroxydecanoyl-acp | cytosol | - | - | -
3-hydroxyacyl-[acyl-carrier-protein] dehydrase | 3-hydroxydecanoyl-acp -> H2O + (2E)-Decenoyl-[acp] | cytosol | - | - | -
uridine phosphorylase | Phosphate + Deoxyuridine -> Uracil + Ribose 1-phosphate | cytosol | - | - | -
RXN-7678 | Chlorophyll b + NADP -> 7(1)-Hydroxychlorophyll a + NADPH + O2 | cytosol | - | - | -
Nitrite reductase cytochrome-c type | H2O + NO + Cytochrome-C-red -> H+ + Nitrite + Cytochrome-C-ox | cytosol | - | - | -
O3-acetyl-L-serine:thiosulfate 2-amino-2-carboxyethyltransferase (reducing, L-cysteine-forming) | H2S2O3 + O-Acetyl-L-serine + trdrd -> Acetate + Sulfite + L-Cysteine + H+ + trdox | cytosol | 2.5.1.47, 2.5.1.49 | UEA64148.1 | -
rxn00625 | S + Sulfite -> H2S2O3 | cytosol | - | - | -
peptide-methionine:thioredoxin-disulfide S-oxidoreductase | Peptide-L-methionine + H2O + trdox <-> Peptide-L-methionine (R)-S-oxide + trdrd | cytosol | 1.8.4.12 | UEA63368.1 | -
hydrogen peroxide reductase (thioredoxin) | H2O2 + trdrd -> 2 H2O + trdox | cytosol | 1.11.1.- | UEA62807.1 | -